# Cobalamin transport and metabolism - Escherichia coli K-12 MG1655
KEGG pathway eco04980
Organism: Escherichia coli K-12 MG1655 (Prokaryotes > Bacteria > Enterobacteria > Escherichia)
Class: Organismal Systems > Digestive system

Interactions and regulation
* Key: -> activation, -| inhibition, => induced expression, =| repressed expression, --- binding, -+- dissociation, ..> indirect effect, -/- lost interaction, ... state change.
* Cobamide coenzyme -> scpA
* Cobamide coenzyme --- argK
* argK --- scpA

Genes
* argK (b2918): methylmalonyl-CoA mutase-interacting GTPase YgfD [K07588; EC 3.6.5.-]
* scpA (b2917): methylmalonyl-CoA mutase [K01847; EC 5.4.99.2]
* metH (b4019): cobalamin-dependent methionine synthase [K00548; EC 2.1.1.13]
